Pathway: Pinene, camphor and geraniol degradation - Burkholderia cenocepacia DDS 22E-1
KEGG pathway bcen00907
Organism: Burkholderia cenocepacia DDS 22E-1 (Prokaryotes > Bacteria > Betaproteobacteria > Burkholderia)
Projected from a reference pathway through KEGG orthologs, so not all of it need apply to this organism.
Class: Metabolism > Metabolism of terpenoids and polyketides

[Reactions]
3-Hydroxy-3-(4-methylpent-3-en-1-yl)glutaryl-CoA => 7-Methyl-3-oxo-6-octenoyl-CoA. 3-Hydroxy-3-(4-methylpent-3-en-1-yl)glutaryl-CoA <=> 7-Methyl-3-oxo-6-octenoyl-CoA + Acetate (R08090, EC 4.1.3.4). Catalysed by hydroxymethylglutaryl-CoA lyase: DM39_3055.
7-Methyl-3-oxo-6-octenoyl-CoA => 5-Methylhex-4-enoyl-CoA. 7-Methyl-3-oxo-6-octenoyl-CoA + CoA <=> 5-Methylhex-4-enoyl-CoA + Acetyl-CoA (R08091, EC 2.3.1.16). Catalysed by acetyl-CoA acyltransferase: DM39_2810.
(2E)-5-Methylhexa-2,4-dienoyl-CoA => 3-Hydroxy-5-methylhex-4-enoyl-CoA. (2E)-5-Methylhexa-2,4-dienoyl-CoA + H2O <=> 3-Hydroxy-5-methylhex-4-enoyl-CoA (R08093, EC 4.2.1.17). Catalysed by enoyl-CoA hydratase: DM39_353.
5-Methyl-3-oxo-4-hexenoyl-CoA => 3-Methylcrotonyl-CoA. 5-Methyl-3-oxo-4-hexenoyl-CoA + CoA <=> 3-Methylcrotonyl-CoA + Acetyl-CoA (R08095, EC 2.3.1.16). Catalysed by acetyl-CoA acyltransferase: DM39_2810.
cis-2-Methyl-5-isopropylhexa-2,5-dienoyl-CoA => 3-Hydroxy-2,6-dimethyl-5-methylene-heptanoyl-CoA. cis-2-Methyl-5-isopropylhexa-2,5-dienoyl-CoA + H2O <=> 3-Hydroxy-2,6-dimethyl-5-methylene-heptanoyl-CoA (R06411, EC 4.2.1.17). Catalysed by enoyl-CoA hydratase: DM39_353.
trans-2-Methyl-5-isopropylhexa-2,5-dienoyl-CoA => 3-Hydroxy-2,6-dimethyl-5-methylene-heptanoyl-CoA. trans-2-Methyl-5-isopropylhexa-2,5-dienoyl-CoA + H2O <=> 3-Hydroxy-2,6-dimethyl-5-methylene-heptanoyl-CoA (R06412, EC 4.2.1.17). Catalysed by enoyl-CoA hydratase: DM39_353.
